Peptidoglycan biosynthesis in Pseudomonas syringae pv. tomato str. DC3000
Subsystem of KBase model GCF_000007805.1, a genome-scale metabolic model of Pseudomonas syringae pv. tomato str. DC3000. It holds 7 reactions and 4 genes.
The model file names no subsystems; reactions are grouped by the subsystem or pathway that their identifiers have in BiGG, VMH, KEGG or MetaCyc, so a group may be only a fragment of its pathway.

reaction | equation | compartment | EC | gene rule | PMID
Undecaprenyl-diphosphate phosphohydrolase | H2O + Bactoprenyl diphosphate -> Phosphate + 2 H+ + Undecaprenylphosphate | cytosol | 3.6.1.27 | PSPTO_RS16235 | -
UDPMurAc(oyl-L-Ala-D-gamma-Glu-L-Lys-D-Ala-D-Ala):undecaprenyl-phosphate phospho-N-acetylmuramoyl-pentapeptide-transferase | Undecaprenylphosphate + UDPMurAc(oyl-L-Ala-D-gamma-Glu-L-Lys-D-Ala-D-Ala) <-> UMP + MurAc(oyl-L-Ala-D-gamma-Glu-L-Lys-D-Ala-D-Ala)-diphospho- undecaprenol | cytosol | 2.7.8.13 | mraY | -
UDP-N-acetylmuramoyl-L-alanyl-gamma-D-glutamyl-meso-2,6-diaminopimeloyl-D-alanyl-D-alanine:undecaprenyl-phosphate phospho-N-acetylmuramoyl-pentapeptide-transferase | Undecaprenylphosphate + UDP-N-acetylmuramoyl-L-alanyl-D-glutamyl-6-carboxy-L-lysyl-D-alanyl- D-alanine <-> UMP + Undecaprenyl-diphospho-N-acetylmuramoyl-L-alanyl-D-glutamyl-meso-2-6-diaminopimeloyl-D-alanyl-D-alanine | cytosol | 2.7.8.13 | mraY | -
UDP-N-acetyl-D-glucosamine:undecaprenyl-diphospho-N-acetylmuramoyl-L-alanyl-gamma-D-glutamyl-meso-2,6-diaminopimeloyl-D-alanyl-D-alanine 4-beta-N-acetylglucosaminlytransferase | UDP-N-acetylglucosamine + Undecaprenyl-diphospho-N-acetylmuramoyl-L-alanyl-D-glutamyl-meso-2-6-diaminopimeloyl-D-alanyl-D-alanine <-> UDP + Undecaprenyl-diphospho-N-acetylmuramoyl--N-acetylglucosamine-L-ala-D-glu-meso-2-6-diaminopimeloyl-D-ala-D-ala | cytosol | 2.4.1.227 | murG | -
Undecaprenyl-diphospho-N-acetylmuramoyl-(N-acetylglucosamine)- | ATP + NH3 + Undecaprenyl-diphospho-N-acetylmuramoyl--N-acetylglucosamine-L-ala-D-glu-meso-2-6-diaminopimeloyl-D-ala-D-ala -> ADP + Phosphate + H+ + Undecaprenyl-diphospho-N-acetylmuramoyl-(N-acetylglucosamine)-L-alanyl-D-glutaminyl-meso-2,6-diaminopimeloyl-D-alanyl-D-alanine | cytosol | 6.3.1.2 | glnA | -
UDP-N-acetyl-D-glucosamine:N-acetyl-alpha-D-muramyl(oyl-L-Ala-gamma-D-Glu-L-Lys-D-Ala-D-Ala)-diphosphoundecaprenol 4-beta-N-acetylglucosaminlytransferase | UDP-N-acetylglucosamine + MurAc(oyl-L-Ala-D-gamma-Glu-L-Lys-D-Ala-D-Ala)-diphospho- undecaprenol <-> UDP + Undecaprenyl-diphospho-N-acetylmuramoyl-(N-acetylglucosamine)-L-alanyl-gamma-D-glutamyl-L-lysyl-D-alanyl-D-alanine | cytosol | 2.4.1.227 | murG | -
Undecaprenyl-diphospho-N-acetylmuramoyl-(N-acetylglucosamine)-L-alanyl-gamma-D-glutamyl-L-lysyl-D-alanyl-D-alanine:ammonia ligase (ADP-forming) | ATP + NH3 + Undecaprenyl-diphospho-N-acetylmuramoyl-(N-acetylglucosamine)-L-alanyl-gamma-D-glutamyl-L-lysyl-D-alanyl-D-alanine -> ADP + Phosphate + H+ + Undecaprenyl-diphospho-N-acetylmuramoyl-(N-acetylglucosamine)-L-alanyl-D-isoglutaminyl-L-lysyl-D-alanyl-D-alanine | cytosol | 6.3.5.- | glnA | -

Genes: murG, mraY, glnA, PSPTO_RS16235